One subsystem of HOT1A3_carveme_annotations_gapfill_model_SEED_model (wosnat/HOT1A3-model), a genome-scale metabolic model of an organism or community that the file does not name: 9 reactions and 9 genes.
The model file names no subsystems; reactions are grouped by the subsystem or pathway that their identifiers have in BiGG, VMH, KEGG or MetaCyc, so a group may be only a fragment of its pathway.

1. rxn03012, EC 3.5.99.-
   L-2-Amino-6-oxopimelate -> H2O + H+ + tetrahydrodipicolinate  (cytosol_0)
   Genes: unknown gene

2. Succinyl CoA 2 3 4 5 tetrahydropyridine 2 6 dicarboxylate N succinyltransferase, EC 2.3.1.117
   H2O + Succinyl-CoA + tetrahydrodipicolinate -> CoA + N-Succinyl-L-2-amino-6-oxopimelate  (cytosol_0)
   Genes: ACZ81_RS04815

3. N Succinyl L 2 6 diaminoheptanedioate 2 oxoglutarate amino transferase, EC 2.6.1.17
   2-Oxoglutarate + N-Succinyl-L-2,6-diaminopimelate <-> L-Glutamate + N-Succinyl-L-2-amino-6-oxopimelate  (cytosol_0)
   Genes: ACZ81_RS10685 or ACZ81_RS01905

4. 2,3,4,5-Tetrahydrodipicolinate:NADP+ oxidoreductase, EC 1.3.1.26
   NADP + tetrahydrodipicolinate <-> NADPH + H+ + Dihydrodipicolinate  (cytosol_0)
   Genes: ACZ81_RS07080

5. N-Succinyl-LL-2,6-diaminoheptanedioate amidohydrolase, EC 3.5.1.18
   H2O + N-Succinyl-L-2,6-diaminopimelate <-> Succinate + LL-2,6-Diaminopimelate  (cytosol_0)
   Genes: ACZ81_RS07465

6. LL-2,6-Diaminoheptanedioate 2-epimerase, EC 5.1.1.7
   LL-2,6-Diaminopimelate <-> meso-2,6-Diaminopimelate  (cytosol_0)
   Genes: ACZ81_RS00840

7. UDP N acetylmuramoyl L alanyl D glutamate L meso 2 6 diaminoheptanedioate gamma ligase ADP forming, EC 6.3.2.13
   ATP + meso-2,6-Diaminopimelate + UDP-N-acetylmuramoyl-L-alanyl-D-glutamate -> ADP + Phosphate + H+ + UDP-N-acetylmuramoyl-L-alanyl-D-gamma-glutamyl-meso-2-6-diaminopimelate  (cytosol_0)
   Genes: ACZ81_RS14790

8. UDP N acetylmuramoyl L alanyl D glutamyl meso 2 6 diaminoheptanedioate D alanyl D alanine ligaseADP forming, EC 6.3.2.10, 6.3.2.15
   ATP + Ala-Ala + UDP-N-acetylmuramoyl-L-alanyl-D-gamma-glutamyl-meso-2-6-diaminopimelate -> ADP + Phosphate + H+ + UDP-N-acetylmuramoyl-L-alanyl-D-glutamyl-6-carboxy-L-lysyl-D-alanyl- D-alanine  (cytosol_0)
   Genes: ACZ81_RS14785

9. meso 2 6 diaminoheptanedioate carboxy lyase L lysine forming, EC 4.1.1.20
   H+ + meso-2,6-Diaminopimelate -> CO2 + L-Lysine  (cytosol_0)
   Genes: ACZ81_RS00845

Genes: ACZ81_RS00840, ACZ81_RS14790, ACZ81_RS00845, ACZ81_RS10685, ACZ81_RS01905, ACZ81_RS14785, ACZ81_RS04815, ACZ81_RS07080, ACZ81_RS07465

Subsystem: Lysine biosynthesis